Pathway: Arginine biosynthesis - Streptococcus equi subsp. equi 4047
KEGG pathway seu00220
Organism: Streptococcus equi subsp. equi 4047 (Prokaryotes > Bacteria > Bacilli > Streptococcus)
Genes are placed on KEGG's reference pathway by orthology. The organism may not use every step.
Class: Metabolism > Amino acid metabolism

Ornithine-ammonia cycle (module M00978, partly present)
1. Ammonia => L-Glutamine. ATP + L-Glutamate + Ammonia <=> ADP + Orthophosphate + L-Glutamine (R00253, EC 6.3.1.2). Catalysed by glutamine synthetase: SEQ_0351.
2. L-Glutamine => Carbamoyl phosphate. 2 ATP + L-Glutamine + HCO3- + H2O <=> 2 ADP + Orthophosphate + L-Glutamate + Carbamoyl phosphate (R00575, EC 6.3.5.5). Catalysed by carbamoyl-phosphate synthase large subunit: SEQ_1313; carbamoyl-phosphate synthase small subunit: SEQ_1314.
3. Carbamoyl phosphate => L-Citrulline. Carbamoyl phosphate + L-Ornithine <=> Orthophosphate + L-Citrulline (R01398, EC 2.1.3.3). Catalysed by ornithine carbamoyltransferase: SEQ_0599.
4. L-Citrulline => N-(L-Arginino)succinate. Reaction R01954. No gene is listed for this step.
5. N-(L-Arginino)succinate => L-Arginine. Reaction R01086. No gene is listed for this step.
6. L-Arginine => CO2 + Ammonia. Reaction R13308. No gene is listed for this step.

Further reactions
Ammonia <=> Carbamoyl phosphate. ATP + Ammonia + HCO3- <=> ADP + Carbamoyl phosphate + H2O (R00150, EC 2.7.2.2). Catalysed by carbamate kinase: SEQ_0602.
L-Glutamate <=> Ammonia. L-Glutamate + NADP+ + H2O <=> 2-Oxoglutarate + Ammonia + NADPH + H+ (R00248, EC 1.4.1.4). Catalysed by glutamate dehydrogenase (NADP+): SEQ_1280.
L-Arginine <=> L-Citrulline. L-Arginine + H2O <=> L-Citrulline + Ammonia (R00552, EC 3.5.3.6). Catalysed by arginine deiminase: SEQ_0597.
L-Glutamine => Ammonia. L-Glutamine + H2O <=> L-Glutamate + Ammonia (R00256, EC 6.3.5.5). Catalysed by carbamoyl-phosphate synthase large subunit: SEQ_1313; carbamoyl-phosphate synthase small subunit: SEQ_1314.
2-Oxoglutarate => L-Glutamate. L-Alanine + 2-Oxoglutarate <=> Pyruvate + L-Glutamate (R00258, EC 2.6.1.2). Catalysed by alanine-synthesizing transaminase: SEQ_0458.
